Transport reactions in Homo sapiens (part 11 of 21)
Subsystem of blankName (QuantitativeBiology/ai-hackathon-humangem), a genome-scale metabolic model of Homo sapiens. It holds 4157 reactions and 563 genes.

1658. Vesicle Transport of Glucosylceramide from Golgi to Extracellular (MAR12054)
   glucosylceramide pool [Golgi apparatus] → glucosylceramide pool [extracellular]

1659. Endocytosis of Glucosylceramide (MAR12056)
   ATP [lysosome] + glucosylceramide pool [extracellular] + H2O [lysosome] → ADP [lysosome] + glucosylceramide pool [lysosome] + H+ [lysosome] + Pi [lysosome]

1660. MAR00769
   glucosylceramide pool [cytosol] ⇌ glucosylceramide pool [lysosome]

1661. MAR00782
   sphingosine-1-phosphate [cytosol] ⇌ sphingosine-1-phosphate [extracellular]
   MetaNetX MNXR100152

1662. MAR03858
   D-lactate [extracellular] + H+ [extracellular] → D-lactate [cytosol] + H+ [cytosol]
   Genes: SLC16A8 or SLC16A6 or SLC16A7 or SLC16A3 or SLC16A1 or SLC16A4 or SLC16A5

1663. MAR08513
   D-lactate [cytosol] + H+ [cytosol] ⇌ D-lactate [mitochondria] + H+ [mitochondria]
   Genes: SLC16A1
   MetaNetX MNXR97503

1664. MAR03959
   O2- [cytosol] ⇌ O2- [extracellular]
   MetaNetX MNXR102089

1665. ATP phosphohydrolase (MAR03964)
   ATP + H2O → ADP + H+ + Pi  (cytosol)
   Rhea 13066, 13065; KEGG R00086

1666. MAR04062
   pyridoxal [cytosol] ⇌ pyridoxal [extracellular]
   Evidence: PMID 14977409, 4469603
   Rhea 28465, 28462; MetaNetX MNXR103370

1667. MAR04063
   pyridoxal-phosphate [cytosol] ⇌ pyridoxal-phosphate [extracellular]
   Evidence: PMID 14977409
   MetaNetX MNXR103359

1668. MAR04249
   xanthurenate [cytosol] ⇌ xanthurenate [extracellular]
   Evidence: PMID 18124509, 6027578
   MetaNetX MNXR105432

1669. MAR04432
   methylimidazoleacetic acid [cytosol] ⇌ methylimidazoleacetic acid [extracellular]
   MetaNetX MNXR94920

1670. MAR04847
   adenine [cytosol] ⇌ adenine [extracellular]
   Genes: SLC29A2
   Evidence: PMID 12838422, 168203, 3728675, 8438778, 12006583, 14747464, 16595656, 17187757, 17279066, 6778226, 7479738, 7419607, 1260500
   MetaNetX MNXR95445

1671. MAR04873
   NH3 [cytosol] ⇌ NH3 [extracellular]
   Genes: RHAG
   Evidence: PMID 3888072
   MetaNetX MNXR101951

1672. MAR04882
   uracil [cytosol] ⇌ uracil [extracellular]
   Genes: SLC29A2
   Evidence: PMID 12838422, 168203, 3728675, 8438778, 12006583, 14747464, 16595656, 17187757, 17279066, 6778226, 7479738, 7419607, 1260500
   Rhea 27320, 27318; MetaNetX MNXR105147

1673. MAR04885
   H2O [cytosol] ⇌ H2O [extracellular]
   Genes: AQP6 or SLC5A1 or AQP8 or AQP10 or AQP5 or AQP7 or AQP3 or AQP2 or AQP4 or AQP1
   Evidence: PMID 3888072, 4684694
   Rhea 29670, 29667; MetaNetX MNXR98641

1674. MAR04896
   O2 [cytosol] ⇌ O2 [extracellular]
   MetaNetX MNXR102090

1675. MAR04910
   3 Na+ [extracellular] + Pi [extracellular] → 3 Na+ [cytosol] + Pi [cytosol]
   Genes: SLC17A2 or SLC17A3 or SLC17A1 or SLC34A1 or SLC17A4 or SLC34A2 or SLC20A1 or SLC20A2
   Evidence: PMID 12750889, 12759754, 12806205, 12811560
   MetaNetX MNXR102874

1676. MAR04912
   2 Na+ [extracellular] + Pi [extracellular] → 2 Na+ [cytosol] + Pi [cytosol]
   Genes: SLC20A1 or SLC20A2 or SLC34A3
   MetaNetX MNXR102876

1677. MAR04919
   CO2 [cytosol] ⇌ CO2 [extracellular]
   Evidence: PMID 3888072, 911815
   MetaNetX MNXR96810

1678. MAR04938
   3 Na+ [extracellular] + succinate [extracellular] → 3 Na+ [cytosol] + succinate [cytosol]
   Genes: SLC13A3
   Evidence: PMID 12739168, 12915942
   MetaNetX MNXR104625

1679. MAR04939
   2 Na+ [extracellular] + succinate [extracellular] → 2 Na+ [cytosol] + succinate [cytosol]
   Genes: SLC13A2
   MetaNetX MNXR104624

1680. MAR04948
   acetaldehyde [cytosol] ⇌ acetaldehyde [extracellular]
   MetaNetX MNXR95212

1681. MAR04949
   urea [cytosol] ⇌ urea [extracellular]
   Genes: AQP9 or SLC14A2 or SLC14A1
   Evidence: PMID 10505683, 10747366, 11546670, 12571750, 12856182, 8514890, 9124577
   Rhea 32802, 32799; MetaNetX MNXR105156

1682. MAR08861
   H2O [cytosol] + urea [cytosol] ⇌ H2O [extracellular] + urea [extracellular]
   Genes: SLC14A2 or SLC14A1
   MetaNetX MNXR105156

1683. MAR04969
   nicotinamide [cytosol] ⇌ nicotinamide [extracellular]
   Evidence: PMID 17928533
   MetaNetX MNXR101918

1684. MAR04980
   thymine [cytosol] ⇌ thymine [extracellular]
   Genes: SLC29A2
   Evidence: PMID 12838422, 168203, 3728675, 8438778, 12006583, 14747464, 16595656, 17187757, 17279066, 6778226, 7479738, 7419607, 1260500
   MetaNetX MNXR104853

1685. MAR04985
   guanine [cytosol] ⇌ guanine [extracellular]
   Genes: SLC29A2
   Evidence: PMID 12838422, 168203, 3728675, 8438778, 12006583, 14747464, 16595656, 17187757, 17279066, 6778226, 7479738, 7419607, 1260500
   MetaNetX MNXR100465

1686. MAR04990
   H2S [cytosol] ⇌ H2S [extracellular]
   MetaNetX MNXR105404

1687. MAR04993
   pyridoxine [cytosol] ⇌ pyridoxine [extracellular]
   Evidence: PMID 14977409
   Rhea 28473, 28470; MetaNetX MNXR103364

1688. MAR04994
   spermidine [cytosol] ⇌ spermidine [extracellular]
   Genes: SLC22A1
   Evidence: PMID 1526979
   Rhea 35042, 35039; MetaNetX MNXR104495

1689. MAR04996
   glucosamine [extracellular] → glucosamine [cytosol]
   Genes: SLC2A1 or SLC2A2 or SLC2A4
   Evidence: PMID 12750891
   MetaNetX MNXR100035

1690. MAR05000
   ethanol [cytosol] ⇌ ethanol [extracellular]
   Rhea 35270, 35267; MetaNetX MNXR97980

1691. MAR05002
   ribitol [cytosol] ⇌ ribitol [extracellular]
   Evidence: PMID 15234337
   MetaNetX MNXR103438

1692. MAR05005
   bilirubin [extracellular] + Na+ [extracellular] → bilirubin [cytosol] + Na+ [cytosol]
   Genes: CP
   Evidence: PMID 11023036, 1554704, 18021224, 4553030, 8725559
   MetaNetX MNXR105407

1693. MAR05009
   NO [cytosol] ⇌ NO [extracellular]
   MetaNetX MNXR101998

1694. MAR05010
   pyridoxamine [cytosol] ⇌ pyridoxamine [extracellular]
   Evidence: PMID 14977409
   Rhea 28469, 28466; MetaNetX MNXR103358

1695. MAR05011
   methylglyoxal [cytosol] ⇌ methylglyoxal [extracellular]
   MetaNetX MNXR101755

1696. MAR05020
   D-3-amino-isobutanoate [cytosol] → D-3-amino-isobutanoate [extracellular]

1697. MAR05023
   NH4+ [cytosol] ⇌ NH4+ [extracellular]
   Genes: RHAG
   Rhea 28750, 28747; MetaNetX MNXR101951

1698. MAR05198
   albumin [cytosol] ⇌ albumin [extracellular]
   Evidence: PMID 15843442, 2396980, 3578517, 9160046

1699. MAR05197
   albumin [extracellular] → albumin [lysosome]
   Evidence: PMID 15843442, 2396980, 3578517, 9160046

1700. MAR05200
   antichymotrypsin [cytosol] ⇌ antichymotrypsin [extracellular]

1701. MAR05199
   antichymotrypsin [extracellular] → antichymotrypsin [lysosome]

1702. MAR05202
   antitrypsin [cytosol] ⇌ antitrypsin [extracellular]
   Evidence: PMID 12023832, 15843442, 2396980, 3578517, 7544533, 9160046

1703. MAR05201
   antitrypsin [extracellular] → antitrypsin [lysosome]
   Evidence: PMID 12023832, 15843442, 2396980, 3578517, 7544533, 9160046

1704. MAR05206
   apoA1 [cytosol] ⇌ apoA1 [extracellular]
   Evidence: PMID 15976321, 16680030
   MetaNetX MNXR105391

1705. MAR05204
   apoA1 [extracellular] → apoA1 [lysosome]
   Evidence: PMID 12006608

1706. MAR05213
   fibrinogen [cytosol] ⇌ fibrinogen [extracellular]
   Evidence: PMID 10766195, 11460506, 18676163, 2695254

1707. MAR05212
   fibrinogen [extracellular] → fibrinogen [lysosome]
   Evidence: PMID 10766195, 11460506, 18676163, 2695254

1708. MAR05215
   haptoglobin [cytosol] ⇌ haptoglobin [extracellular]

1709. MAR05214
   haptoglobin [extracellular] → haptoglobin [lysosome]

1710. MAR05216
   plasminogen [cytosol] ⇌ plasminogen [extracellular]

1711. MAR05217
   plasminogen [extracellular] → plasminogen [lysosome]

1712. MAR05219
   prothrombin [cytosol] ⇌ prothrombin [extracellular]

1713. MAR05218
   prothrombin [extracellular] → prothrombin [lysosome]

1714. MAR05221
   MAM00186c [cytosol] ⇌ MAM00186e [extracellular]

1715. MAR05220
   MAM00186e [extracellular] → MAM00186l [lysosome]

1716. MAR05231
   LPL [cytosol] ⇌ LPL [extracellular]

1717. MAR05232
   HDL remnant [extracellular] → HDL remnant [lysosome]

1718. MAR05236
   HDL [endoplasmic reticulum] → HDL [extracellular]

1719. MAR05237
   LDL remnant [extracellular] → LDL remnant [lysosome]

1720. MAR05240
   LDL [endoplasmic reticulum] → LDL [extracellular]

1721. MAR05246
   chylomicron remnant [extracellular] → chylomicron remnant [lysosome]
   Genes: LDLR

1722. MAR05296
   methanol [cytosol] ⇌ methanol [extracellular]
   Rhea 34874, 34871; MetaNetX MNXR101464

1723. MAR05303
   ATP [cytosol] ⇌ ATP [extracellular]
   Evidence: PMID 10913128, 11147574, 11557556, 12269403, 14613890, 15210701, 15958381, 17124168, 179827, 18697206, 3031070, 3244197, 9305892
   MetaNetX MNXR96140

1724. MAR05429
   ATP [cytosol] + H2O [cytosol] + 2 K+ [extracellular] + 3 Na+ [cytosol] → ADP [cytosol] + H+ [cytosol] + 2 K+ [cytosol] + 3 Na+ [extracellular] + Pi [cytosol]
   Genes: (ATP1B4 and FXYD2 and ATP1A1) or (ATP1A2 and ATP1B2 and FXYD2) or (ATP1A2 and ATP1B3 and FXYD2) or (ATP1B4 and ATP1A3 and FXYD2) or (ATP1A3 and FXYD2 and ATP1B1) or (ATP1A3 and ATP1B2 and FXYD2) or (ATP1B3 and ATP1A3 and FXYD2) or (ATP1B4 and ATP1A4 and FXYD2) or (ATP1A4 and FXYD2 and ATP1B1) or (ATP1B2 and ATP1A4 and FXYD2) or (ATP1B3 and ATP1A4 and FXYD2) or (FXYD2 and ATP1B1 and ATP1A1) or (ATP1B2 and FXYD2 and ATP1A1) or (ATP1B3 and FXYD2 and ATP1A1) or (ATP1A2 and ATP1B4 and FXYD2) or (ATP1A2 and FXYD2 and ATP1B1)
   Evidence: PMID 2835623, 6258180
   MetaNetX MNXR102073

1725. MAR05430
   H+ [cytosol] + Na+ [extracellular] → H+ [extracellular] + Na+ [cytosol]
   Genes: SLC9A3 or SLC9A1 or SLC9A2 or SLC9A5 or SLC9A4 or SLC9A9
   MetaNetX MNXR101803

1726. MAR05433
   K+ [cytosol] → K+ [extracellular]
   Genes: (ABCC8 and KCNJ8) or (ABCC9 and KCNJ8) or (ABCC8 and KCNJ11) or (ABCC9 and KCNJ11)
   MetaNetX MNXR100950

1727. MAR05435
   2 Na+ [extracellular] + taurolithocholate [extracellular] → 2 Na+ [cytosol] + taurolithocholate [cytosol]
   Genes: SLC10A1 or SLC10A2
   Evidence: PMID 11076396, 11819755, 17404808, 6384004
   MetaNetX MNXR105481

1728. Transprot of Taurolithocholate, Peroxisomal (MAR11365)
   taurolithocholate [cytosol] ⇌ taurolithocholate [peroxisome]

1729. MAR05436
   glycolithocholate [extracellular] + 2 Na+ [extracellular] → glycolithocholate [cytosol] + 2 Na+ [cytosol]
   Genes: SLC10A1 or SLC10A2
   Evidence: PMID 11076396, 11819755, 17404808, 6384004
   MetaNetX MNXR105482

1730. MAR05437
   2 Na+ [extracellular] + tauroursodeoxycholate [extracellular] → 2 Na+ [cytosol] + tauroursodeoxycholate [cytosol]
   Genes: SLC10A1 or SLC10A2
   Evidence: PMID 11076396, 11819755, 17404808, 6384004
   MetaNetX MNXR105483

1731. MAR05438
   glycoursodeoxycholate [extracellular] + 2 Na+ [extracellular] → glycoursodeoxycholate [cytosol] + 2 Na+ [cytosol]
   Genes: SLC10A1 or SLC10A2
   Evidence: PMID 11076396, 11819755, 17404808, 6384004
   MetaNetX MNXR105484

1732. MAR05440
   bilirubin [extracellular] → bilirubin [cytosol]
   Evidence: PMID 12883891, 12856180, 11023036, 1554704, 18021224, 4553030, 793184, 8725559, 8781017, 12739169
   MetaNetX MNXR96262

1733. MAR05442
   ATP [cytosol] + GSH [cytosol] + H2O [cytosol] → ADP [cytosol] + GSH [extracellular] + H+ [cytosol] + Pi [cytosol]
   Genes: ABCC5
   Rhea 29788, 29787; MetaNetX MNXR100447

1734. MAR05443
   ATP [cytosol] + glutathionyl-leukotriene C4 [cytosol] + H2O [cytosol] → ADP [cytosol] + glutathionyl-leukotriene C4 [extracellular] + H+ [cytosol] + Pi [cytosol]
   Genes: ABCC5
   MetaNetX MNXR105501

1735. MAR05444
   ATP [cytosol] + H2O [cytosol] + S-glutathionyl-2-4-dinitrobenzene [cytosol] → ADP [cytosol] + H+ [cytosol] + Pi [cytosol] + S-glutathionyl-2-4-dinitrobenzene [extracellular]
   Genes: ABCC5
   MetaNetX MNXR105502

1736. MAR05445
   ATP [cytosol] + H2O [cytosol] + S-glutathionyl-ethacrynic acid [cytosol] → ADP [cytosol] + H+ [cytosol] + Pi [cytosol] + S-glutathionyl-ethacrynic acid [extracellular]
   Genes: ABCC5
   MetaNetX MNXR105503

1737. MAR05993
   citrate [extracellular] + H+ [extracellular] → citrate [cytosol] + H+ [cytosol]
   Rhea 32125, 32123; MetaNetX MNXR96746

1738. MAR05994
   citrate [extracellular] + Na+ [extracellular] → citrate [cytosol] + Na+ [cytosol]
   Genes: SLC13A2 or SLC13A5
   MetaNetX MNXR96748

1739. MAR05995
   citrate [extracellular] + 2 Na+ [extracellular] → citrate [cytosol] + 2 Na+ [cytosol]
   Genes: SLC13A2
   MetaNetX MNXR96749

1740. MAR05996
   citrate [extracellular] + 3 Na+ [extracellular] → citrate [cytosol] + 3 Na+ [cytosol]
   Genes: SLC7A6 or SLC13A3
   Evidence: PMID 12739168, 12915942

1741. MAR05997
   citrate [extracellular] + 4 Na+ [extracellular] → citrate [cytosol] + 4 Na+ [cytosol]
   Genes: SLC13A5
   Evidence: PMID 12915942
   MetaNetX MNXR96751

1742. MAR06057
   Na+ [extracellular] + Pi [extracellular] → Na+ [cytosol] + Pi [cytosol]
   Genes: SLC17A1
   Evidence: PMID 12811560
   MetaNetX MNXR102849

1743. MAR06247
   prostaglandin F2alpha [extracellular] → prostaglandin F2alpha [cytosol]
   Genes: SLC22A2 or SLC22A3 or SLCO2A1 or SLC22A1
   Evidence: PMID 12883891, 12856180, 11023036, 1554704, 18021224, 4553030, 793184, 8725559, 8781017, 12739169
   Rhea 50989, 50988

1744. MAR06266
   prostaglandin D2 [extracellular] → prostaglandin D2 [cytosol]
   Genes: SLCO2A1
   Evidence: PMID 12883891, 12856180, 11023036, 1554704, 18021224, 4553030, 793184, 8725559, 8781017, 12739169
   Rhea 50977, 50976; MetaNetX MNXR106245

1745. MAR06424
   alpha-tocotrienol [cytosol] ⇌ alpha-tocotrienol [extracellular]
   MetaNetX MNXR96147

1746. MAR06439
   gamma-tocotrienol [extracellular] → gamma-tocotrienol [cytosol]

1747. MAR06440
   gamma-tocotrienol [cytosol] ⇌ gamma-tocotrienol [endoplasmic reticulum]

1748. MAR06462
   gamma-tocopherol [cytosol] ⇌ gamma-tocopherol [extracellular]

1749. MAR06474
   alpha-tocopherol [cytosol] ⇌ alpha-tocopherol [extracellular]
   Genes: NPC1L1 and SCARB1
   MetaNetX MNXR96146

1750. MAR06512
   FAD [cytosol] ⇌ FAD [extracellular]
   Genes: MTREX or PHPT1 or MTMR1 or PLPP1 or TRNT1 or MTMR2 or SGPP1 or MTMR6 or PLPP2 or PLPP3 or SGPP2
   Evidence: PMID 14977409, 17466261
   MetaNetX MNXR99217

1751. MAR06516
   hydrogen-cyanide [cytosol] ⇌ hydrogen-cyanide [extracellular]
   MetaNetX MNXR96957

1752. MAR06628
   retinol [extracellular] → retinol [cytosol]
   Genes: (RBP1 and STRA6 and RBP4) or (RBP2 and STRA6 and RBP4)

1753. MAR06629
   retinol [cytosol] ⇌ retinol [endoplasmic reticulum]

1754. MAR07109
   benzo[a]pyrene [extracellular] → benzo[a]pyrene [cytosol]

1755. MAR07111
   naphthalene [extracellular] → naphthalene [cytosol]

1756. MAR07113
   aflatoxin B1 [extracellular] → aflatoxin B1 [cytosol]

1757. MAR07115
   trichloroethene [extracellular] → trichloroethene [cytosol]

1758. MAR07117
   bromobenzene [extracellular] → bromobenzene [cytosol]

1759. MAR07119
   7,12-dimethylbenz[a]anthracene [extracellular] → 7,12-dimethylbenz[a]anthracene [cytosol]

1760. MAR07121
   4-(n-nitrosomethylamino)-1-(3-pyridyl)-1-butanone [extracellular] → 4-(n-nitrosomethylamino)-1-(3-pyridyl)-1-butanone [cytosol]

1761. MAR07123
   1-nitronaphthalene [extracellular] → 1-nitronaphthalene [cytosol]

1762. MAR07125
   1,1-dichloroethylene [extracellular] → 1,1-dichloroethylene [cytosol]

1763. MAR07127
   1,2-dibromoethane [extracellular] → 1,2-dibromoethane [cytosol]

1764. MAR07223
   heparan sulfate proteoglycan [Golgi apparatus] → heparan sulfate proteoglycan [extracellular]
   MetaNetX MNXR100739

1765. MAR07224
   heparan sulfate proteoglycan [extracellular] → heparan sulfate proteoglycan [lysosome]
   MetaNetX MNXR100739

1766. MAR07253
   xylitol [cytosol] ⇌ xylitol [extracellular]
   MetaNetX MNXR105264

1767. MAR07372
   keratan sulfate I [Golgi apparatus] → keratan sulfate I [extracellular]
   MetaNetX MNXR100945

1768. MAR07374
   keratan sulfate I [extracellular] → keratan sulfate I [lysosome]
   MetaNetX MNXR100945

1769. MAR07453
   keratan sulfate II (core 2-linked) [Golgi apparatus] → keratan sulfate II (core 2-linked) [extracellular]
   MetaNetX MNXR100943

1770. MAR07454
   keratan sulfate II (core 2-linked) [extracellular] → keratan sulfate II (core 2-linked) [lysosome]
   MetaNetX MNXR100943

1771. MAR07482
   keratan sulfate II (core 4-linked) [Golgi apparatus] → keratan sulfate II (core 4-linked) [extracellular]
   MetaNetX MNXR100944

1772. MAR07483
   keratan sulfate II (core 4-linked) [extracellular] → keratan sulfate II (core 4-linked) [lysosome]
   MetaNetX MNXR100944

1773. MAR07499
   chondroitin sulfate A (GalNAc4S-GlcA) proteoglycan [Golgi apparatus] → chondroitin sulfate A (GalNAc4S-GlcA) proteoglycan [extracellular]
   Genes: SLC29A2
   MetaNetX MNXR96930

1774. MAR07500
   chondroitin sulfate A (GalNAc4S-GlcA) proteoglycan [extracellular] → chondroitin sulfate A (GalNAc4S-GlcA) proteoglycan [lysosome]
   MetaNetX MNXR96930

1775. MAR07511
   chondroitin sulfate B - dermatan sulfate (IdoA2S-GalNAc4S) proteoglycan [Golgi apparatus] → chondroitin sulfate B - dermatan sulfate (IdoA2S-GalNAc4S) proteoglycan [extracellular]
   MetaNetX MNXR96931

1776. MAR07512
   chondroitin sulfate B - dermatan sulfate (IdoA2S-GalNAc4S) proteoglycan [extracellular] → chondroitin sulfate B - dermatan sulfate (IdoA2S-GalNAc4S) proteoglycan [lysosome]
   MetaNetX MNXR96931

1777. MAR07523
   chondroitin sulfate C (GalNAc6S-GlcA) proteoglycan [Golgi apparatus] → chondroitin sulfate C (GalNAc6S-GlcA) proteoglycan [extracellular]
   MetaNetX MNXR96932

1778. MAR07524
   chondroitin sulfate C (GalNAc6S-GlcA) proteoglycan [extracellular] → chondroitin sulfate C (GalNAc6S-GlcA) proteoglycan [lysosome]
   MetaNetX MNXR96932

1779. MAR07539
   chondroitin sulfate D (GlcNAc6S-GlcA2S) proteoglycan [Golgi apparatus] → chondroitin sulfate D (GlcNAc6S-GlcA2S) proteoglycan [extracellular]
   MetaNetX MNXR96933

1780. MAR07540
   chondroitin sulfate D (GlcNAc6S-GlcA2S) proteoglycan [extracellular] → chondroitin sulfate D (GlcNAc6S-GlcA2S) proteoglycan [lysosome]
   MetaNetX MNXR96933

1781. MAR07555
   chondroitin sulfate E (GalNAc4,6diS-GlcA) proteoglycan [Golgi apparatus] → chondroitin sulfate E (GalNAc4,6diS-GlcA) proteoglycan [extracellular]
   MetaNetX MNXR96934

1782. MAR07556
   chondroitin sulfate E (GalNAc4,6diS-GlcA) proteoglycan [extracellular] → chondroitin sulfate E (GalNAc4,6diS-GlcA) proteoglycan [lysosome]
   MetaNetX MNXR96934

1783. MAR07579
   PA6 [Golgi apparatus] → PA6 [extracellular]
   MetaNetX MNXR104153

1784. MAR07581
   PA6 [extracellular] → PA6 [lysosome]
   MetaNetX MNXR104153

1785. MAR07583
   n2m2nmasn [Golgi apparatus] ⇌ n2m2nmasn [extracellular]
   MetaNetX MNXR101795

1786. MAR07584
   n2m2nmasn [extracellular] → n2m2nmasn [lysosome]
   MetaNetX MNXR101795

1787. MAR07608
   2-acetyl-1-alkyl-sn-glycero-3-phosphocholine [cytosol] ⇌ 2-acetyl-1-alkyl-sn-glycero-3-phosphocholine [extracellular]
   MetaNetX MNXR102327

1788. MAR07609
   1-organyl-2-lyso-sn-glycero-3-phosphocholine [cytosol] ⇌ 1-organyl-2-lyso-sn-glycero-3-phosphocholine [extracellular]

1789. MAR07634
   3 5-hydroxy-L-tryptophan [cytosol] + 2 ATP [cytosol] + 2 H2O [cytosol] → 3 5-hydroxy-L-tryptophan [extracellular] + 2 ADP [cytosol] + 2 H+ [cytosol] + 2 Pi [cytosol]
   Genes: SLC18A1 or SLC18A2
   MetaNetX MNXR95084

1790. MAR07635
   3 adrenaline [cytosol] + 2 ATP [cytosol] + 2 H2O [cytosol] → 2 ADP [cytosol] + 3 adrenaline [extracellular] + 2 H+ [cytosol] + 2 Pi [cytosol]
   Genes: SLC18A1 or SLC18A2
   MetaNetX MNXR95488

1791. MAR09192
   adrenaline [cytosol] ⇌ adrenaline [extracellular]
   Genes: SLC22A2 or SLC29A4 or SLC22A1

1792. MAR07660
   apoC-lys [cytosol] ⇌ apoC-lys [extracellular]

1793. MAR07679
   1-methylnicotinamide [cytosol] + ATP [cytosol] + H2O [cytosol] → 1-methylnicotinamide [extracellular] + ADP [cytosol] + H+ [cytosol] + Pi [cytosol]
   MetaNetX MNXR94710

1794. MAR09618
   1-methylnicotinamide [cytosol] ⇌ 1-methylnicotinamide [extracellular]
   Genes: SLC22A2 or SLC22A1

1795. MAR07680
   cys-gly [extracellular] + 2 H+ [extracellular] → cys-gly [cytosol] + 2 H+ [cytosol]
   Genes: SLC15A1 or SLC15A2

1796. MAR07690
   PNP [cytosol] ⇌ PNP [extracellular]
   MetaNetX MNXR95043

1797. MAR07691
   ATP [cytosol] + cAMP [cytosol] + H2O [cytosol] → ADP [cytosol] + cAMP [extracellular] + H+ [cytosol] + Pi [cytosol]
   Genes: ABCC5 or ABCC11 or ABCC4
   MetaNetX MNXR96448

1798. MAR07692
   ATP [cytosol] + cGMP [cytosol] + H2O [cytosol] → ADP [cytosol] + cGMP [extracellular] + H+ [cytosol] + Pi [cytosol]
   Genes: ABCC5 or ABCC11 or ABCC4
   MetaNetX MNXR96659

1799. MAR07735
   heme [cytosol] ⇌ heme [extracellular]
   Genes: SLC46A1
   Evidence: PMID 17129779
   MetaNetX MNXR102625

1800. MAR07774
   NAD+ [cytosol] → NAD+ [extracellular]

1801. MAR07781
   ADP [cytosol] → ADP [extracellular]
   MetaNetX MNXR98232

1802. MAR07787
   CTP [cytosol] → CTP [extracellular]

1803. MAR07798
   CO [cytosol] ⇌ CO [extracellular]
   MetaNetX MNXR96863

1804. MAR07896
   ethanolamine [cytosol] ⇌ ethanolamine [extracellular]
   Rhea 32750, 32747

1805. MAR07900
   dITP [cytosol] ⇌ dITP [extracellular]

1806. MAR07901
   hemoglobin [cytosol] ⇌ hemoglobin [extracellular]
   Evidence: PMID 12883891, 12856180, 11023036, 1554704, 18021224, 4553030, 793184, 8725559, 8781017, 12739169

1807. MAR07904
   Na+ [extracellular] + selenate [extracellular] → Na+ [cytosol] + selenate [cytosol]
   Genes: SLC13A1
   MetaNetX MNXR104326

1808. MAR07905
   ADP-ribose [cytosol] ⇌ ADP-ribose [extracellular]
   Genes: CD38
   MetaNetX MNXR95481

1809. MAR07906
   dihydroneopterin [cytosol] ⇌ dihydroneopterin [extracellular]

1810. MAR07961
   6beta-hydroxytestosterone [cytosol] ⇌ 6beta-hydroxytestosterone [extracellular]
   MetaNetX MNXR95098

1811. MAR07964
   ATP [cytosol] + estrone-glucuronide [cytosol] + H2O [cytosol] → ADP [cytosol] + estrone-glucuronide [extracellular] + H+ [cytosol] + Pi [cytosol]
   Genes: ABCC3
   MetaNetX MNXR97961

1812. MAR07967
   androsterone-glucuronide [cytosol] + ATP [cytosol] + H2O [cytosol] → ADP [cytosol] + androsterone-glucuronide [extracellular] + H+ [cytosol] + Pi [cytosol]
   Genes: ABCC1
   MetaNetX MNXR95836

1813. MAR07975
   5alpha-dihydrotestosterone-sulfate [cytosol] ⇌ 5alpha-dihydrotestosterone-sulfate [extracellular]
   MetaNetX MNXR95059

1814. MAR07979
   testosterone sulfate [cytosol] ⇌ testosterone sulfate [extracellular]
   MetaNetX MNXR104958

1815. MAR07982
   ATP [cytosol] + etiocholan-3alpha-ol-17-one 3-glucuronide [cytosol] + H2O [cytosol] → ADP [cytosol] + etiocholan-3alpha-ol-17-one 3-glucuronide [extracellular] + H+ [cytosol] + Pi [cytosol]
   Genes: ABCC1
   MetaNetX MNXR95623

1816. MAR07986
   16-glucuronide-estriol [cytosol] + ATP [cytosol] + H2O [cytosol] → 16-glucuronide-estriol [extracellular] + ADP [cytosol] + H+ [cytosol] + Pi [cytosol]
   Genes: ABCC1
   MetaNetX MNXR97958

1817. MAR07990
   5alpha-dihydrotestosterone-glucuronide [cytosol] + ATP [cytosol] + H2O [cytosol] → 5alpha-dihydrotestosterone-glucuronide [extracellular] + ADP [cytosol] + H+ [cytosol] + Pi [cytosol]
   Genes: ABCC1
   MetaNetX MNXR95056

1818. MAR07994
   vitamin D2 [cytosol] ⇌ vitamin D2 [extracellular]
   MetaNetX MNXR105201

1819. MAR07997
   25-hydroxyvitamin D2 [cytosol] ⇌ 25-hydroxyvitamin D2 [extracellular]
   MetaNetX MNXR94737

1820. MAR08010
   calcidiol [cytosol] ⇌ calcidiol [extracellular]
   MetaNetX MNXR94739

1821. MAR08023
   [protein]-L-lysine [cytosol] ⇌ [protein]-L-lysine [extracellular]

1822. Peptide (Lysine) Nuclear Transport via Diffusion (MAR01597), EC 3.1.4.17
   [protein]-L-lysine [extracellular] ⇌ [protein]-L-lysine [nucleus]
   MetaNetX MNXR102489

1823. MAR08024
   [protein]-L-lysine [cytosol] ⇌ [protein]-L-lysine [nucleus]
   MetaNetX MNXR102489

1824. MAR08031
   debrisoquin [cytosol] ⇌ debrisoquin [extracellular]
   Genes: SLC22A2
   MetaNetX MNXR97225

1825. MAR08033
   4-hydroxy-debrisoquine [cytosol] ⇌ 4-hydroxy-debrisoquine [extracellular]
   MetaNetX MNXR95014

1826. MAR08035
   4-nitrocatechol [cytosol] ⇌ 4-nitrocatechol [extracellular]
   MetaNetX MNXR94732

1827. MAR08039
   coumarin [cytosol] ⇌ coumarin [extracellular]
   MetaNetX MNXR96867

1828. MAR08041
   umbelliferone [cytosol] ⇌ umbelliferone [extracellular]
   MetaNetX MNXR100576

1829. MAR08042
   antipyrine [cytosol] ⇌ antipyrine [extracellular]
   MetaNetX MNXR95847

1830. MAR08044
   edaravone [cytosol] ⇌ edaravone [extracellular]
   MetaNetX MNXR97518

1831. MAR08045
   omeprazole [cytosol] ⇌ omeprazole [extracellular]
   MetaNetX MNXR102184

1832. MAR08047
   5-hydroxy-omeprazole [cytosol] ⇌ 5-hydroxy-omeprazole [extracellular]
   MetaNetX MNXR95079

1833. MAR08048
   paclitaxel [cytosol] ⇌ paclitaxel [extracellular]
   MetaNetX MNXR104736

1834. MAR08050
   6-hydroxypaclitaxel [cytosol] ⇌ 6-hydroxypaclitaxel [extracellular]
   MetaNetX MNXR100742

1835. MAR08051
   tolbutamide [cytosol] ⇌ tolbutamide [extracellular]
   MetaNetX MNXR104915

1836. MAR08053
   4-hydroxy-tolbutamide [cytosol] ⇌ 4-hydroxy-tolbutamide [extracellular]
   MetaNetX MNXR95037

1837. MAR08054
   nifedipine [cytosol] ⇌ nifedipine [extracellular]
   MetaNetX MNXR101962

1838. MAR08056
   hydroxy-nifedipine [cytosol] ⇌ hydroxy-nifedipine [extracellular]

1839. MAR08057
   ebastine [cytosol] ⇌ ebastine [extracellular]
   MetaNetX MNXR96689

1840. MAR08061
   hydroxylated-ebastine [cytosol] ⇌ hydroxylated-ebastine [extracellular]
   MetaNetX MNXR97870

1841. MAR08073
   deoxyribose [cytosol] ⇌ deoxyribose [extracellular]
   MetaNetX MNXR97789

1842. MAR08079
   2-methylcitrate [cytosol] ⇌ 2-methylcitrate [extracellular]
   MetaNetX MNXR94811

1843. MAR08080
   3,4-dihydroxyphenylethyleneglycol [cytosol] ⇌ 3,4-dihydroxyphenylethyleneglycol [extracellular]
   MetaNetX MNXR94834

1844. MAR08095
   norepinephrine sulfate [cytosol] → norepinephrine sulfate [extracellular]
   MetaNetX MNXR102015

1845. MAR08101
   4-nitrophenyl-sulfate [cytosol] ⇌ 4-nitrophenyl-sulfate [extracellular]
   MetaNetX MNXR95041

1846. MAR08103
   4-pyridoxate [cytosol] + ATP [cytosol] + H2O [cytosol] → 4-pyridoxate [extracellular] + ADP [cytosol] + H+ [cytosol] + Pi [cytosol]
   MetaNetX MNXR95053

1847. MAR08104
   5-alpha-dihydrotestosterone [cytosol] ⇌ 5-alpha-dihydrotestosterone [extracellular]
   MetaNetX MNXR95060

1848. MAR08154
   gal-glcnac-gal-globoside [cytosol] ⇌ gal-glcnac-gal-globoside [extracellular]
   MetaNetX MNXR99934

1849. MAR08158
   sialyl(1,3)-sialyl(2,6)-galactosylgloboside [cytosol] ⇌ sialyl(1,3)-sialyl(2,6)-galactosylgloboside [extracellular]
   MetaNetX MNXR95280

1850. MAR08161
   sialyl(2,3)-sialyl(2,6)-galactosylgloboside [cytosol] ⇌ sialyl(2,3)-sialyl(2,6)-galactosylgloboside [extracellular]
   MetaNetX MNXR95282

1851. MAR08164
   disialylgalactosylgloboside [cytosol] ⇌ disialylgalactosylgloboside [extracellular]
   MetaNetX MNXR95286

1852. MAR08214
   digalactosylceramidesulfate [cytosol] ⇌ digalactosylceramidesulfate [extracellular]
   MetaNetX MNXR97461

1853. MAR08223
   fucosyl-galactosylgloboside [cytosol] ⇌ fucosyl-galactosylgloboside [extracellular]
   MetaNetX MNXR99704

1854. MAR08225
   acetyl-CoA [cytosol] ⇌ acetyl-CoA [Golgi apparatus]
   Genes: SLC33A1
   MetaNetX MNXR95223

1855. MAR08229
   9-O-acetylated-GD3 [cytosol] ⇌ 9-O-acetylated-GD3 [extracellular]
   MetaNetX MNXR102104

1856. MAR08231
   9-O-acetylated-GT3 [cytosol] ⇌ 9-O-acetylated-GT3 [extracellular]
   MetaNetX MNXR102106

1857. MAR08240
   sphinganine-1-phosphate [cytosol] ⇌ sphinganine-1-phosphate [extracellular]
   MetaNetX MNXR104482

1858. MAR08247
   sphingosylphosphorylcholine [cytosol] ⇌ sphingosylphosphorylcholine [extracellular]
   MetaNetX MNXR104479

1859. MAR08253
   galgalgalthcrm heparan sulfate [cytosol] ⇌ galgalgalthcrm heparan sulfate [extracellular]
   MetaNetX MNXR99974

1860. MAR08266
   fucacgalfucgalacglcgalgluside heparan sulfate [cytosol] ⇌ fucacgalfucgalacglcgalgluside heparan sulfate [extracellular]
   MetaNetX MNXR99685

1861. MAR08270
   fucgalfucgalacglcgalgluside heparan sulfate [cytosol] ⇌ fucgalfucgalacglcgalgluside heparan sulfate [extracellular]
   MetaNetX MNXR99700

1862. MAR08273
   glycolipid [cytosol] ⇌ glycolipid [extracellular]
   MetaNetX MNXR99678

1863. MAR08283
   galfuc12gal14acglcgalgluside heparan sulfate [cytosol] ⇌ galfuc12gal14acglcgalgluside heparan sulfate [extracellular]
   MetaNetX MNXR99968

1864. MAR08290
   type III A glycolipid [cytosol] ⇌ type III A glycolipid [extracellular]
   MetaNetX MNXR95237

1865. MAR08297
   type IIIAb [cytosol] ⇌ type IIIAb [extracellular]
   MetaNetX MNXR95239

1866. MAR08300
   galfucgalacglcgal14acglcgalgluside heparan sulfate [cytosol] ⇌ galfucgalacglcgal14acglcgalgluside heparan sulfate [extracellular]
   MetaNetX MNXR99970

1867. MAR08304
   galgalfucfucgalacglcgalacglcgal14acglcgalgluside heparan sulfate [cytosol] ⇌ galgalfucfucgalacglcgalacglcgal14acglcgalgluside heparan sulfate [extracellular]
   MetaNetX MNXR99972

1868. MAR08311
   fucfucfucgalacglc13galacglcgal14acglcgalgluside heparan sulfate [cytosol] ⇌ fucfucfucgalacglc13galacglcgal14acglcgalgluside heparan sulfate [extracellular]
   MetaNetX MNXR99694

1869. MAR08313
   fucfuc132galacglcgal14acglcgalgluside heparan sulfate [cytosol] ⇌ fucfuc132galacglcgal14acglcgalgluside heparan sulfate [extracellular]
   MetaNetX MNXR99692

1870. MAR08315
   fucfucfucgalacglcgal14acglcgalgluside heparan sulfate [cytosol] ⇌ fucfucfucgalacglcgal14acglcgalgluside heparan sulfate [extracellular]
   MetaNetX MNXR99696

1871. MAR08321
   IV3Neu5Ac,III4Fuc-Lc4Cer [cytosol] ⇌ IV3Neu5Ac,III4Fuc-Lc4Cer [extracellular]
   MetaNetX MNXR99686

1872. MAR08324
   lacto-N-fucopentaosyl-III-ceramide [cytosol] ⇌ lacto-N-fucopentaosyl-III-ceramide [extracellular]
   MetaNetX MNXR99698

1873. MAR08329
   3,8-LD1 [cytosol] ⇌ 3,8-LD1 [extracellular]
   MetaNetX MNXR95284

1874. MAR08336
   III3Fuc-nLc6Cer [cytosol] ⇌ III3Fuc-nLc6Cer [extracellular]
   MetaNetX MNXR99676

1875. MAR08339
   VI3NeuAc-nLc6Cer [cytosol] ⇌ VI3NeuAc-nLc6Cer [extracellular]
   MetaNetX MNXR95293

1876. MAR08340
   L-arabinose [cytosol] ⇌ L-arabinose [extracellular]

1877. MAR08343
   L-arabitol [cytosol] → L-arabitol [extracellular]
   MetaNetX MNXR95190

1878. MAR08374
   chitin-component [cytosol] ⇌ chitin-component [extracellular]

1879. MAR08408
   H2O2 [cytosol] ⇌ H2O2 [extracellular]
   MetaNetX MNXR98640

1880. MAR08420
   2,6-dimethylheptanoyl-carnitine [cytosol] ⇌ 2,6-dimethylheptanoyl-carnitine [extracellular]
   MetaNetX MNXR96433

1881. MAR08520
   1-alkyl-2-lysoglycerol-3-phosphocholine [cytosol] ⇌ 1-alkyl-2-lysoglycerol-3-phosphocholine [extracellular]
   MetaNetX MNXR95650

1882. MAR08536
   tyramine-O-sulfate [cytosol] → tyramine-O-sulfate [extracellular]
   MetaNetX MNXR104983

1883. MAR08567
   maltodecaose [cytosol] ⇌ maltodecaose [extracellular]

1884. MAR08586
   maltose [cytosol] ⇌ maltose [extracellular]
   Genes: SLC2A3
   MetaNetX MNXR101364

1885. MAR08593
   androsterone [cytosol] ⇌ androsterone [extracellular]
   MetaNetX MNXR95838

1886. MAR08595
   limonene [cytosol] ⇌ limonene [extracellular]
   MetaNetX MNXR101070

1887. MAR08597
   (-)-trans-carveol [cytosol] ⇌ (-)-trans-carveol [extracellular]
   MetaNetX MNXR96457

1888. MAR08599
   perillyl alcohol [cytosol] ⇌ perillyl alcohol [extracellular]
   MetaNetX MNXR102496

1889. MAR08600
   (+)-alpha-pinene [cytosol] ⇌ (+)-alpha-pinene [extracellular]
   MetaNetX MNXR95896

1890. MAR08602
   alpha-pinene-oxide [cytosol] ⇌ alpha-pinene-oxide [extracellular]
   MetaNetX MNXR95884

1891. MAR08612
   aquacob(III)alamin [extracellular] → aquacob(III)alamin [cytosol]
   MetaNetX MNXR95905

1892. MAR08636
   cytosine [cytosol] ⇌ cytosine [extracellular]
   Genes: SLC29A2
   MetaNetX MNXR96930

1893. MAR08678
   cortisol [cytosol] ⇌ cortisol [extracellular]
   MetaNetX MNXR96917

1894. MAR08679
   corticosterone [cytosol] ⇌ corticosterone [extracellular]
   MetaNetX MNXR96918

1895. MAR08686
   3-mercaptolactate-cysteine-disulfide [cytosol] → 3-mercaptolactate-cysteine-disulfide [extracellular]
   MetaNetX MNXR101467

1896. MAR08696
   beta-carotene [cytosol] ⇌ beta-carotene [extracellular]
   MetaNetX MNXR96452

1897. MAR08723
   dopamine-3-O-sulfate [cytosol] → dopamine-3-O-sulfate [extracellular]

1898. MAR08732
   3 Na+ [extracellular] + selenate [extracellular] → 3 Na+ [cytosol] + selenate [cytosol]
   Genes: SLC13A1
   MetaNetX MNXR104326

1899. MAR08760
   D-tagatose [extracellular] → D-tagatose [cytosol]
   Evidence: PMID 33715524

1900. MAR08797
   phenylacetylglutamine [cytosol] ⇌ phenylacetylglutamine [extracellular]
   MetaNetX MNXR102621

1901. MAR08846
   dehydroascorbic acid [cytosol] ⇌ dehydroascorbic acid [extracellular]
   Genes: SLC2A3 or SLC2A1 or SLC2A4
   MetaNetX MNXR97377

1902. MAR08849
   3,5,3-triiodothyronine-4-sulfate [cytosol] → 3,5,3-triiodothyronine-4-sulfate [extracellular]
   MetaNetX MNXR104936

1903. MAR08850
   ATP [cytosol] + H2O [cytosol] + testosterone glucuronide [cytosol] → ADP [cytosol] + H+ [cytosol] + Pi [cytosol] + testosterone glucuronide [extracellular]
   Genes: ABCC1
   MetaNetX MNXR104955

1904. MAR08852
   testosterone [cytosol] ⇌ testosterone [extracellular]
   MetaNetX MNXR104959

1905. MAR08853
   3 Na+ [extracellular] + thiosulfate [extracellular] → 3 Na+ [cytosol] + thiosulfate [cytosol]
   Genes: SLC13A1
   MetaNetX MNXR104967

1906. MAR08854
   thromboxane A2 [cytosol] ⇌ thromboxane A2 [extracellular]
   MetaNetX MNXR104980

1907. MAR08863
   12-hydroxydodecanoic acid [cytosol] ⇌ 12-hydroxydodecanoic acid [extracellular]
   MetaNetX MNXR105219

1908. MAR08864
   14-hydroxytetradecanoic acid [cytosol] ⇌ 14-hydroxytetradecanoic acid [extracellular]
   MetaNetX MNXR105222

1909. MAR08865
   16-hydroxyhexadecanoic acid [cytosol] ⇌ 16-hydroxyhexadecanoic acid [extracellular]
   MetaNetX MNXR105220

1910. MAR08866
   19-hydroxytestosterone [cytosol] ⇌ 19-hydroxytestosterone [extracellular]
   MetaNetX MNXR105221

1911. MAR08869
   aflatoxin B1-exo-8,9-epoxide [cytosol] ⇌ aflatoxin B1-exo-8,9-epoxide [extracellular]
   MetaNetX MNXR97869

1912. MAR08870
   estradiol-17beta [cytosol] ⇌ estradiol-17beta [extracellular]
   MetaNetX MNXR97956

1913. MAR08873
   IV3NeuAc,III3Fuc-nLc4Cer [cytosol] ⇌ IV3NeuAc,III3Fuc-nLc4Cer [extracellular]
   MetaNetX MNXR99684

1914. MAR08878
   globoside [cytosol] ⇌ globoside [extracellular]
   MetaNetX MNXR100060

1915. MAR08881
   GD1beta [cytosol] ⇌ GD1beta [extracellular]
   MetaNetX MNXR100081

1916. MAR08883
   GD1c [cytosol] ⇌ GD1c [extracellular]
   MetaNetX MNXR100084

1917. MAR08889
   betaine [extracellular] + 2 Na+ [extracellular] → betaine [cytosol] + 2 Na+ [cytosol]
   Genes: SLC6A12

1918. MAR08892, EC 3.6.3.10
   ATP [cytosol] + H2O [cytosol] + K+ [extracellular] → ADP [cytosol] + H+ [cytosol] + K+ [cytosol] + Pi [cytosol]
   Genes: (ATP4A and ATP4B) or (ATP12A and ATP4B)
   MetaNetX MNXR100657

1919. MAR08893
   glycerate [cytosol] → glycerate [extracellular]

1920. MAR08896
   GP1calpha [cytosol] ⇌ GP1calpha [extracellular]
   MetaNetX MNXR100394

1921. MAR08898
   GP1c [cytosol] ⇌ GP1c [extracellular]
   MetaNetX MNXR100396

1922. MAR08899
   GQ1balpha [cytosol] ⇌ GQ1balpha [extracellular]
   MetaNetX MNXR100424

1923. MAR08901
   GQ1b [cytosol] ⇌ GQ1b [extracellular]
   MetaNetX MNXR100426

1924. MAR08903
   GT1a [cytosol] ⇌ GT1a [extracellular]
   MetaNetX MNXR100439

1925. MAR08905
   4-hydroxy-17beta-estradiol [cytosol] ⇌ 4-hydroxy-17beta-estradiol [extracellular]
   MetaNetX MNXR100610

1926. MAR08907
   4-hydroxyphenylacetate [cytosol] ⇌ 4-hydroxyphenylacetate [extracellular]
   Rhea 33178, 33175; MetaNetX MNXR95054

1927. MAR08913
   lactose [Golgi apparatus] → lactose [cytosol]
   MetaNetX MNXR101027

1928. MAR08763
   lactose [cytosol] ⇌ lactose [lysosome]
   MetaNetX MNXR101027

1929. MAR08925
   Na+ [extracellular] + NH3 [cytosol] → Na+ [cytosol] + NH3 [extracellular]
   Genes: SLC9A3 or SLC9A1 or SLC9A2
   MetaNetX MNXR101916

1930. MAR08927
   (1R,2S)-naphthalene 1,2-oxide [cytosol] ⇌ (1R,2S)-naphthalene 1,2-oxide [extracellular]
   MetaNetX MNXR102194

1931. MAR08931
   progesterone [cytosol] ⇌ progesterone [extracellular]
   MetaNetX MNXR103168

1932. MAR09173
   XTP [cytosol] ⇌ XTP [extracellular]

1933. MAR09175
   itaconate [cytosol] ⇌ itaconate [extracellular]

1934. MAR09176
   estriol [cytosol] ⇌ estriol [extracellular]

1935. MAR09182
   D-arginine [cytosol] ⇌ D-arginine [extracellular]

1936. MAR09183
   ADP-glucose [cytosol] ⇌ ADP-glucose [extracellular]

1937. MAR09184
   ADP-mannose [cytosol] ⇌ ADP-mannose [extracellular]

1938. MAR09185
   D-ribulose [cytosol] ⇌ D-ribulose [extracellular]

1939. MAR09187
   glucose-1,6-bisphosphate [cytosol] ⇌ glucose-1,6-bisphosphate [extracellular]

1940. MAR09188
   hyodeoxycholate [cytosol] ⇌ hyodeoxycholate [extracellular]

1941. MAR09189
   glycodeoxycholate [cytosol] ⇌ glycodeoxycholate [extracellular]

1942. MAR09193
   agmatine [cytosol] ⇌ agmatine [extracellular]
   Genes: SLC22A2

1943. MAR09196
   Fe3+ [extracellular] → Fe3+ [cytosol]
   Genes: HEPH or SLC40A1

1944. MAR09608
   lipoic acid [extracellular] + 2 Na+ [extracellular] → lipoic acid [cytosol] + 2 Na+ [cytosol]
   Genes: SLC5A6
   Evidence: PMID 9516450, 10329687, 15561972
   Rhea 73380, 73379; MetaNetX MNXR101093

1945. MAR09610
   Na+ [extracellular] + succinate [extracellular] → Na+ [cytosol] + succinate [cytosol]
   Genes: SLC13A2

1946. MAR09636
   L-iduronic acid [cytosol] → L-iduronic acid [extracellular]

1947. MAR09637
   5-deoxyadenosine [cytosol] ⇌ 5-deoxyadenosine [extracellular]

1948. MAR09638
   4-aminobutanal [cytosol] ⇌ 4-aminobutanal [extracellular]

1949. MAR09639
   alloxan [cytosol] ⇌ alloxan [extracellular]

1950. MAR09641
   sphingosine [cytosol] ⇌ sphingosine [extracellular]

1951. MAR09642
   ADP-ribose-2-phosphate [cytosol] ⇌ ADP-ribose-2-phosphate [extracellular]